Arginine and proline metabolism in Rhodotorula toruloides NP11
Subsystem of Rhodosporidium toruloides-GEM_v1.3.0 (ranaabarghout/kinGEMs), a genome-scale metabolic model of Rhodotorula toruloides NP11. It holds 35 reactions and 20 genes.
The model file names no subsystems; reactions are grouped by the subsystem or pathway that their identifiers have in BiGG, VMH, KEGG or MetaCyc, so a group may be only a fragment of its pathway.

- 1-pyrroline-5-carboxylate + 2 H2O + NAD -> H+ + L-glutamate + NADH in the mitochondrion. 1-pyrroline-5-carboxylate dehydrogenase (EC 1.2.1.88), encoded by RHTO_07378. Included by getModelFromHomology
- L-glutamate + oxaloacetate -> 2-oxoglutarate + L-aspartate in the mitochondrion. aspartate transaminase (EC 2.6.1.1), encoded by RHTO_01027. Included by getModelFromHomology
- 2-oxoglutarate + erythro-4-hydroxy-L-glutamic acid -> 4-hydroxy-2-oxoglutarate + L-glutamate in the mitochondrion. L-erythro-4-hydroxyglutamate:2-oxoglutarate aminotransferase (EC 2.6.1.1), encoded by RHTO_01027. Included by getModelFromHomology
- S-methyl-5-thio-alpha-D-ribose 1-phosphate -> S-methyl-5-thio-D-ribulose 1-phosphate in the cytoplasm. 5-methylthioribose-1-phosphate isomerase, encoded by RHTO_04459. Included by getModelFromHomology
- S-methyl-5-thio-D-ribulose 1-phosphate -> 5-(methylsulfanyl)-2,3-dioxopentyl phosphate + H2O in the cytoplasm. 5-methylthio-5-deoxy-D-ribulose 1-phosphate dehydratase, encoded by RHTO_00134. Included by getModelFromHomology
- H+ + S-adenosyl-L-methionine -> CO2 + S-adenosylmethioninamine in the cytoplasm. adenosylmethionine decarboxylase (EC 4.1.1.50), encoded by RHTO_05506. Included by getModelFromHomology
- putrescine + S-adenosylmethioninamine -> 5'-S-methyl-5'-thioadenosine + H+ + spermidine in the cytoplasm. spermidine synthase (EC 2.5.1.16), encoded by RHTO_04540. Included by getModelFromHomology
- S-adenosylmethioninamine + spermidine -> 5'-S-methyl-5'-thioadenosine + H+ + spermine in the cytoplasm. spermine synthase (EC 2.5.1.22), encoded by RHTO_04540. Included by getModelFromHomology
- H2O + oxygen + spermine -> 3-aminopropanal + hydrogen peroxide + spermidine in the cytoplasm. poylamine oxidase (EC 1.5.3.17), encoded by RHTO_05237. Identified from homology, manual curation
- acetaldehyde + H2O + NAD -> acetate + 2 H+ + NADH in the mitochondrion. aldehyde dehydrogenase (acetylaldehyde, NAD) (EC 1.2.1.5), encoded by RHTO_02062 or RHTO_04310 or RHTO_04425 or RHTO_05838. Included by getModelFromHomology
- acetaldehyde + H2O + NADP(+) -> acetate + 2 H+ + NADPH in the mitochondrion. aldehyde dehydrogenase (acetylaldehyde, NADP) (EC 1.2.1.5), encoded by RHTO_02062 or RHTO_04310 or RHTO_04425 or RHTO_05838. Included by getModelFromHomology
- H2O + indol-3-ylacetaldehyde + NAD -> 2 H+ + indole-3-acetate + NADH in the mitochondrion. aldehyde dehydrogenase (indole-3-acetaldehyde, NAD) (EC 1.2.1.5), encoded by RHTO_02062 or RHTO_04310 or RHTO_04425 or RHTO_05838. Included by getModelFromHomology
- H2O + indol-3-ylacetaldehyde + NADP(+) -> 2 H+ + indole-3-acetate + NADPH in the mitochondrion. aldehyde dehydrogenase (indole-3-acetaldehyde, NADP) (EC 1.2.1.5), encoded by RHTO_02062 or RHTO_04310 or RHTO_04425 or RHTO_05838. Included by getModelFromHomology
- 4-aminobutanal + H2O + NAD -> gamma-aminobutyrate + 2 H+ + NADH in the mitochondrion. Aminobutyraldehyde dehydrogenase (EC 1.2.1.5), encoded by RHTO_02062 or RHTO_04310 or RHTO_04425 or RHTO_05838. Included by getModelFromHomology
- H2O + L-arginine -> ornithine + urea in the cytoplasm. arginase (EC 3.5.3.1), encoded by RHTO_05160. Included by getModelFromHomology
- H+ + ornithine -> CO2 + putrescine in the cytoplasm. ornithine decarboxylase (EC 4.1.1.17), encoded by RHTO_05034. Included by getModelFromHomology
- 2-oxoglutarate + ornithine -> L-glutamate + L-glutamic 5-semialdehyde in the cytoplasm. ornithine transaminase (EC 2.6.1.13), encoded by RHTO_02358. Included by getModelFromHomology
- ATP + L-glutamate -> ADP + L-gamma-glutamyl phosphate in the cytoplasm. glutamate 5-kinase (EC 2.7.2.11), encoded by RHTO_02811. Included by getModelFromHomology
- H+ + L-gamma-glutamyl phosphate + NADPH -> L-glutamic 5-semialdehyde + NADP(+) + phosphate in the cytoplasm. glutamate-5-semialdehyde dehydrogenase (EC 1.2.1.41), encoded by RHTO_05993. Included by getModelFromHomology
- L-glutamic 5-semialdehyde -> 1-pyrroline-5-carboxylate + H+ + H2O in the cytoplasm. L-glutamate 5-semialdehyde dehydratase, no gene assigned. Identified by MENECO to produce biomass components
- 1-pyrroline-5-carboxylate + 2 H+ + NADPH -> L-proline + NADP(+) in the cytoplasm. pyrroline-5-carboxylate reductase (EC 1.5.1.2), encoded by RHTO_04419. Included by getModelFromHomology
- acetaldehyde + H2O + NADP(+) -> acetate + 2 H+ + NADPH in the cytoplasm. aldehyde dehydrogenase (acetaldehyde, NADP) (EC 1.2.1.4), encoded by RHTO_04310 or RHTO_04425 or RHTO_05838. Included by getModelFromHomology
- H2O + indol-3-ylacetaldehyde + NADP(+) -> 2 H+ + indole-3-acetate + NADPH in the cytoplasm. aldehyde dehydrogenase (indole-3-acetaldehyde, NADP) (EC 1.2.1.4), encoded by RHTO_04310 or RHTO_04425 or RHTO_05838. Included by getModelFromHomology
- 4-aminobutanal + H2O + NADP(+) -> gamma-aminobutyrate + 2 H+ + NADPH in the cytoplasm. 4-Aminobutyraldehyde:NAD+ oxidoreductase (EC 1.2.1.3), encoded by RHTO0S_21e01882g. Included by getModelFromHomology
- 2-oxoglutarate + L-aspartate -> L-glutamate + oxaloacetate in the cytoplasm. aspartate transaminase (EC 2.6.1.1), encoded by RHTO_00425. Included by getModelFromHomology
- cytosine + H+ + H2O -> ammonium + uracil in the cytoplasm. cytosine deaminase (EC 3.5.4.1), encoded by RHTO_07998. Included by getModelFromHomology
- 1-pyrroline-3-hydroxy-5-carboxylic acid + 2 H2O + NAD -> erythro-4-hydroxy-L-glutamic acid + H+ + NADH in the mitochondrion. L-1-pyrroline-3-hydroxy-5-carboxylate dehydrogenase (EC 1.2.1.88), encoded by RHTO_07378. Included by getModelFromHomology
- H2O + L-4-hydroxyglutamic semialdehyde + NAD -> erythro-4-hydroxy-L-glutamic acid + 2 H+ + NADH in the mitochondrion. L-4-hydroxyglutamate semialdehyde dehydrogenase (EC 1.2.1.88), encoded by RHTO_07378. Included by getModelFromHomology
- 2-oxoglutarate + erythro-4-hydroxy-L-glutamic acid -> 4-hydroxy-2-oxoglutarate + L-glutamate in the cytoplasm. L-erythro-4-hydroxyglutamate:2-oxoglutarate aminotransferase (EC 2.6.1.1), encoded by RHTO_00425. Included by getModelFromHomology
- 1-pyrroline-3-hydroxy-5-carboxylic acid + 2 H+ + NADPH -> L-proline + NADP(+) in the cytoplasm. L-hydroxyproline reductase (NADP) (EC 1.5.1.2), encoded by RHTO_04419. Included by getModelFromHomology
- 4-aminobutanal + H2O + NAD -> gamma-aminobutyrate + 2 H+ + NADH in the cytoplasm. 4-aminobutanal:NAD+ 1-oxidoreductase; 4-aminobutyraldehyde:NAD+ oxidoreductase (EC 1.2.1.3), encoded by RHTO0S_21e01882g. Included by getModelFromHomology
- H2O + NAD + N4-Acetylaminobutanal -> 2 H+ + NADH + 4-Acetamidobutanoate in the cytoplasm. N4-Acetylaminobutanal:NAD+ oxidoreductase (EC 1.2.1.3), encoded by RHTO0S_21e01882g. Included by getModelFromHomology
- 2-oxoglutarate + L-aspartate -> L-glutamate + oxaloacetate in the peroxisome. aspartate transaminase (EC 2.6.1.1), encoded by RHTO_00425. Included by getModelFromHomology
- 3-(4-hydroxyphenyl)pyruvate + L-glutamate -> 2-oxoglutarate + L-tyrosine in the peroxisome. tyrosine transaminase (EC 2.6.1.1), encoded by RHTO_00425. Included by getModelFromHomology
- 2-oxoglutarate + erythro-4-hydroxy-L-glutamic acid -> 4-hydroxy-2-oxoglutarate + L-glutamate in the peroxisome. L-erythro-4-hydroxyglutamate:2-oxoglutarate aminotransferase (EC 2.6.1.1), encoded by RHTO_00425. Included by getModelFromHomology

Genes: RHTO_07378, RHTO_00134, RHTO_04459, RHTO_05506, RHTO_04310, RHTO_04425, RHTO_05838, RHTO_02062, RHTO_05160, RHTO_00425, RHTO_01027, RHTO_07998, RHTO_02811, RHTO_05993, RHTO_04419, RHTO_05034, RHTO_02358, RHTO_05237, RHTO_04540, RHTO0S_21e01882g